One subsystem of ModelinRefCondition_ahcys (SystemsBioinformatics/cbmpy), a genome-scale metabolic model of an organism or community that the file does not name: 17 reactions.
The model file names no subsystems; reactions are grouped by the subsystem or pathway that their identifiers have in BiGG, VMH, KEGG or MetaCyc, so a group may be only a fragment of its pathway.

1. CTP synthase (glutamine), EC 6.3.4.2
   ATP + H2O + L-Glutamine + UTP → ADP + 2 H+ + Phosphate + L-Glutamate + CTP  (cytosol)

2. aspartate carbamoyltransferase, EC 2.1.3.2
   L-Aspartate + Carbamoyl phosphate → H+ + Phosphate + N-Carbamoyl-L-aspartate  (cytosol)

3. dihydroorotase, EC 3.5.2.3
   H2O + (S)-Dihydroorotate ⇌ H+ + N-Carbamoyl-L-aspartate  (cytosol)

4. adenylosuccinate lyase, EC 4.3.2.2
   (S)-2-[5-Amino-1-(5-phospho-D-ribosyl)imidazole-4-carboxamido]succinate ⇌ 5-Amino-1-(5-Phospho-D-ribosyl)imidazole-4-carboxamide + Fumarate  (cytosol)

5. phosphoribosylaminoimidazolecarboxamide formyltransferase, EC 2.1.2.3
   5-Amino-1-(5-Phospho-D-ribosyl)imidazole-4-carboxamide + 10-Formyltetrahydrofolate ⇌ 5-Formamido-1-(5-phospho-D-ribosyl)imidazole-4-carboxamide + 5,6,7,8-Tetrahydrofolate  (cytosol)

6. IMP cyclohydrolase, EC 2.1.2.3, 3.5.4.10
   H2O + IMP ⇌ 5-Formamido-1-(5-phospho-D-ribosyl)imidazole-4-carboxamide  (cytosol)

7. phosphoribosylglycinamide formyltransferase, EC 2.1.2.2
   10-Formyltetrahydrofolate + N1-(5-Phospho-D-ribosyl)glycinamide ⇌ H+ + 5,6,7,8-Tetrahydrofolate + N2-Formyl-N1-(5-phospho-D-ribosyl)glycinamide  (cytosol)

8. phosphoribosylformylglycinamidine synthase, EC 6.3.5.3
   ATP + H2O + L-Glutamine + N2-Formyl-N1-(5-phospho-D-ribosyl)glycinamide → ADP + H+ + Phosphate + L-Glutamate + 2-(Formamido)-N1-(5-phospho-D-ribosyl)acetamidine  (cytosol)

9. phosphoribosylaminoimidazole synthase, EC 6.3.3.1
   ATP + 2-(Formamido)-N1-(5-phospho-D-ribosyl)acetamidine → ADP + 2 H+ + Phosphate + 5-amino-1-(5-phospho-D-ribosyl)imidazole  (cytosol)

10. adenylsuccinate lyase, EC 4.3.2.2
   N6-(1,2-Dicarboxyethyl)-AMP ⇌ AMP + Fumarate  (cytosol)

11. IMP dehydrogenase, EC 1.1.1.205
   NAD+ + H2O + IMP → H+ + NADH + Xanthosine 5'-phosphate  (cytosol)

12. GMP synthase, EC 6.3.5.2
   ATP + Ammonium + Xanthosine 5'-phosphate → 2 H+ + Diphosphate + AMP + GMP  (cytosol)

13. GMP synthase, EC 6.3.5.2
   ATP + H2O + L-Glutamine + Xanthosine 5'-phosphate → 2 H+ + Diphosphate + L-Glutamate + AMP + GMP  (cytosol)

14. adenylosuccinate synthase, EC 6.3.4.4
   GTP + L-Aspartate + IMP → 2 H+ + Phosphate + N6-(1,2-Dicarboxyethyl)-AMP + GDP  (cytosol)

15. orotidine-5'-phosphate decarboxylase, EC 4.1.1.23
   H+ + Orotidine 5'-phosphate → CO2 + UMP  (cytosol)

16. orotate phosphoribosyltransferase, EC 2.4.2.10
   Diphosphate + Orotidine 5'-phosphate ⇌ 5-Phospho-alpha-D-ribose 1-diphosphate + Orotate  (cytosol)

17. glutamine phosphoribosyldiphosphate amidotransferase, EC 2.4.2.14
   H2O + L-Glutamine + 5-Phospho-alpha-D-ribose 1-diphosphate → Diphosphate + L-Glutamate + 5-Phospho-beta-D-ribosylamine  (cytosol)

Subsystem: Purine and Pyrimidine Biosynthesis